A KEGG organism pathway
Organism: Ensifer adhaerens Casida A (Prokaryotes > Bacteria > Alphaproteobacteria > Ensifer)
Derived from the reference map by orthology, which does not show that the pathway is active here.

[Reaction sequence 1]
(1) 5-Phospho-alpha-D-ribose 1-diphosphate <=> 1-(5-Phospho-D-ribosyl)-ATP. 1-(5-Phospho-D-ribosyl)-ATP + Diphosphate <=> ATP + 5-Phospho-alpha-D-ribose 1-diphosphate (R01071, EC 2.4.2.17). Catalysed by ATP phosphoribosyltransferase: FA04_02080; ATP phosphoribosyltransferase regulatory subunit: hisZ (FA04_02075).
(2) 1-(5-Phospho-D-ribosyl)-ATP => Phosphoribosyl-AMP. 1-(5-Phospho-D-ribosyl)-ATP + H2O <=> Phosphoribosyl-AMP + Diphosphate (R04035, EC 3.6.1.31). Catalysed by phosphoribosyl-ATP pyrophosphohydrolase: FA04_17980.
(3) Phosphoribosyl-AMP => 5-(5-Phospho-D-ribosylaminoformimino)-1-(5-phosphoribosyl)-imidazole-4-carboxamide. Phosphoribosyl-AMP + H2O <=> 5-(5-Phospho-D-ribosylaminoformimino)-1-(5-phosphoribosyl)-imidazole-4-carboxamide (R04037, EC 3.5.4.19). Catalysed by phosphoribosyl-AMP cyclohydrolase: FA04_05820.
(4) 5-(5-Phospho-D-ribosylaminoformimino)-1-(5-phosphoribosyl)-imidazole-4-carboxamide <=> N-(5'-Phospho-D-1'-ribulosylformimino)-5-amino-1-(5''-phospho-D-ribosyl)-4-imidazolecarboxamide (R04640, EC 5.3.1.16). Catalysed by phosphoribosylformimino-5-aminoimidazole carboxamide ribotide isomerase: FA04_17990.
(5) N-(5'-Phospho-D-1'-ribulosylformimino)-5-amino-1-(5''-phospho-D-ribosyl)-4-imidazolecarboxamide => D-erythro-1-(Imidazol-4-yl)glycerol 3-phosphate. N-(5'-Phospho-D-1'-ribulosylformimino)-5-amino-1-(5''-phospho-D-ribosyl)-4-imidazolecarboxamide + L-Glutamine <=> D-erythro-1-(Imidazol-4-yl)glycerol 3-phosphate + 1-(5'-Phosphoribosyl)-5-amino-4-imidazolecarboxamide + L-Glutamate (R04558, EC 4.3.2.10). Catalysed by imidazole glycerol-phosphate synthase subunit HisF: FA04_17985; imidazole glycerol-phosphate synthase subunit HisH: FA04_17995.
(6) D-erythro-1-(Imidazol-4-yl)glycerol 3-phosphate => 3-(Imidazol-4-yl)-2-oxopropyl phosphate. D-erythro-1-(Imidazol-4-yl)glycerol 3-phosphate <=> 3-(Imidazol-4-yl)-2-oxopropyl phosphate + H2O (R03457, EC 4.2.1.19). Catalysed by imidazoleglycerol-phosphate dehydratase: FA04_18005.
(7) 3-(Imidazol-4-yl)-2-oxopropyl phosphate <=> L-Histidinol phosphate. L-Histidinol phosphate + 2-Oxoglutarate <=> 3-(Imidazol-4-yl)-2-oxopropyl phosphate + L-Glutamate (R03243, EC 2.6.1.9). Catalysed by histidinol-phosphate aminotransferase: FA04_03910, FA04_14145, FA04_17345.
(8) L-Histidinol phosphate => L-Histidinol. L-Histidinol phosphate + H2O <=> L-Histidinol + Orthophosphate (R03013, EC 3.1.3.15). Catalysed by histidinol-phosphatase: FA04_15270, FA04_29105.
(9) L-Histidinol => L-Histidinal. L-Histidinol + NAD+ <=> L-Histidinal + NADH + H+ (R03012, EC 1.1.1.23). Catalysed by histidinol dehydrogenase: FA04_01110.
(10) L-Histidinal => L-Histidine. L-Histidinal + H2O + NAD+ <=> L-Histidine + NADH + H+ (R01163, EC 1.1.1.23). Catalysed by histidinol dehydrogenase: FA04_01110.

[Reaction sequence 2]
(1) L-Histidine => Urocanate. L-Histidine <=> Urocanate + Ammonia (R01168, EC 4.3.1.3). Catalysed by histidine ammonia-lyase: FA04_11365, FA04_14335, FA04_22580.
(2) Urocanate => 4-Imidazolone-5-propanoate. 4-Imidazolone-5-propanoate <=> Urocanate + H2O (R02914, EC 4.2.1.49). Catalysed by urocanate hydratase: FA04_11340, FA04_22570.
(3) 4-Imidazolone-5-propanoate => N-Formimino-L-glutamate. 4-Imidazolone-5-propanoate + H2O <=> N-Formimino-L-glutamate (R02288, EC 3.5.2.7). Catalysed by imidazolonepropionase: FA04_22585.
(4) N-Formimino-L-glutamate => N-Formyl-L-glutamate. N-Formimino-L-glutamate + H2O <=> N-Formyl-L-glutamate + Ammonia (R02286, EC 3.5.3.13). Catalysed by formimidoylglutamate deiminase: FA04_14315.
(5) N-Formyl-L-glutamate => L-Glutamate. N-Formyl-L-glutamate + H2O <=> Formate + L-Glutamate (R00525, EC 3.5.1.68). Catalysed by N-formylglutamate deformylase: FA04_22575.

[Further reactions]
L-Glutamate + L-Cysteine => gamma-L-Glutamyl-L-cysteine. ATP + L-Glutamate + L-Cysteine <=> ADP + Orthophosphate + gamma-L-Glutamyl-L-cysteine (R00894, EC 6.3.2.2). Catalysed by glutamate---cysteine ligase: FA04_01990.
Imidazole-4-acetaldehyde => Imidazole-4-acetate. Imidazole-4-acetaldehyde + NAD+ + H2O <=> Imidazole-4-acetate + NADH + H+ (R04065, EC 1.2.1.3). Catalysed by aldehyde dehydrogenase (NAD+): FA04_13330, FA04_19940, FA04_22305, FA04_26220, FA04_27135.

Name of this pathway: Histidine metabolism - Ensifer adhaerens Casida A
KEGG pathway eah00340
Class: Metabolism > Amino acid metabolism

[Modules complete in this genome]
Histidine biosynthesis, PRPP => histidine (M00026)
Histidine degradation, histidine => N-formiminoglutamate => glutamate (M00045)
